Glycerophospholipid metabolism in Lacticaseibacillus rhamnosus
Subsystem of Lactobacillus rhamnosus strain Lrh20 (Tjmoutinho/Lactobacillus), a genome-scale metabolic model of Lacticaseibacillus rhamnosus. It holds 10 reactions and 9 genes.
The model file names no subsystems; reactions are grouped by the subsystem or pathway that their identifiers have in BiGG, VMH, KEGG or MetaCyc, so a group may be only a fragment of its pathway.

1. sn-Glycero-3-phosphocholine glycerophosphohydrolase, EC 3.1.4.2, 3.1.4.46
   H2O + Glycerophosphocholine → H+ + Glycerol-3-phosphate + Choline  (cytosol)
   Genes: 47715_._145_._peg_._1830 or 47715_._145_._peg_._2796 or 47715_._145_._peg_._521

2. sn-Glycerol-3-phosphate:NADP+ 2-oxidoreductase, EC 1.1.1.94
   NADP + Glycerol-3-phosphate ⇌ NADPH + H+ + Glycerone-phosphate  (cytosol)
   Genes: 47715_._145_._peg_._1184 or 47715_._145_._peg_._1184

3. sn-Glycerol-3-phosphate:NAD+ 2-oxidoreductase, EC 1.1.1.8, 1.1.1.94
   NAD + Glycerol-3-phosphate ⇌ NADH + H+ + Glycerone-phosphate  (cytosol)
   Genes: 47715_._145_._peg_._1184 or 47715_._145_._peg_._1184

4. Acyl-CoA:glycerone-phosphate O-acyltransferase, EC 2.3.1.42
   Glycerone-phosphate + Acyl-CoA ⇌ CoA + Acylglycerone phosphate  (cytosol)
   Genes: 47715_._145_._peg_._766

5. sn-Glycerol-3-phosphate:(acceptor) 2-oxidoreductase, EC 1.1.5.3, 1.1.99.5
   FAD + H+ + Glycerol-3-phosphate ⇌ Glycerone-phosphate + FADH2  (cytosol)
   Genes: 47715_._145_._peg_._694

6. sn-Glycero-3-phosphoethanolamine glycerophosphohydrolase, EC 3.1.4.2, 3.1.4.46
   H2O + Glycerophosphoethanolamine ⇌ H+ + Glycerol-3-phosphate + Aminoethanol  (cytosol)
   Genes: 47715_._145_._peg_._1830 or 47715_._145_._peg_._2796 or 47715_._145_._peg_._521

7. CTP:sn-glycerol-3-phosphate cytidylyltransferase, EC 2.7.7.39
   CTP + Glycerol-3-phosphate → PPi + CDPglycerol  (cytosol)

8. ethanolamine ammonia-lyase (acetaldehyde-forming), EC 4.3.1.7
   Aminoethanol ⇌ NH3 + Acetaldehyde  (cytosol)
   Genes: 47715_._145_._peg_._872

9. ATP:choline phosphotransferase, EC 2.7.1.32
   ATP + Choline ⇌ ADP + H+ + Phosphocholine  (cytosol)
   Genes: 47715_._145_._peg_._1364

10. CTP:ethanolamine-phosphate cytidylyltransferase, EC 2.7.7.14
   CTP + Phosphoethanolamine ⇌ PPi + CDPethanolamine  (cytosol)
   Genes: 47715_._145_._peg_._1542

Genes: 47715_._145_._peg_._872, 47715_._145_._peg_._1184, 47715_._145_._peg_._1830, 47715_._145_._peg_._2796, 47715_._145_._peg_._521, 47715_._145_._peg_._1542, 47715_._145_._peg_._1364, 47715_._145_._peg_._766, 47715_._145_._peg_._694